One subsystem of KBase model GCF_000006745.1, a genome-scale metabolic model of Vibrio cholerae O1 biovar El Tor str. N16961: 9 reactions and 11 genes.
The model file names no subsystems; reactions are grouped by the subsystem or pathway that their identifiers have in BiGG, VMH, KEGG or MetaCyc, so a group may be only a fragment of its pathway.

- Isocitrate <=> Succinate + Glyoxalate in the cytosol. isocitrate glyoxylate-lyase (succinate-forming) (EC 4.1.3.1), encoded by VC0736. KEGG R00479.
- H2O + NAD + Glyoxalate <=> NADH + 2 H+ + Oxalate in the cytosol. aldehyde dehydrogenase (glyoxylate, NAD), encoded by VCA1067 and VC1819 and VC0819.
- 4-Hydroxy-2-oxoglutarate <=> Pyruvate + Glyoxalate in the cytosol. 4-hydroxy-2-oxoglutarate glyoxylate-lyase (pyruvate-forming) (EC 4.1.3.16, 4.1.3.42), encoded by VC0285. KEGG R00470.
- NADP + (R)-3-Hydroxybutanoyl-CoA <=> NADPH + H+ + Acetoacetyl-CoA in the cytosol. (R)-3-Hydroxybutanoyl-CoA:NADP+ oxidoreductase (EC 1.1.1.36), encoded by VCA0691. KEGG R01977.
- 2 H2O2 => 2 H2O + O2 in the cytosol. hydrogen-peroxide:hydrogen-peroxide oxidoreductase (EC 1.11.1.21, 1.11.1.6), encoded by VC1560 and VC1585. KEGG R00009.
- H2O + 10-Formyltetrahydrofolate => Formate + H+ + Tetrahydrofolate in the cytosol. 10-Formyltetrahydrofolate amidohydrolase (EC 3.5.1.10), encoded by VC1992. KEGG R00944.
- NAD + Formate => NADH + CO2 in the cytosol. Formate:NAD+ oxidoreductase (EC 1.17.1.9, 1.2.1.2), encoded by VC1519. KEGG R00519.
- H2O + 2-Phosphoglycolate => Phosphate + Glycolate in the cytosol. 2-Phosphoglycolate phosphohydrolase (EC 3.1.3.18), encoded by VC2624. KEGG R01334.
- CO2 + Glycolaldehyde => H+ + Hydroxypyruvate in the cytosol. hydroxypyruvate carboxy-lyase (glycolaldehyde-forming) (EC 4.1.1.40), no gene assigned. KEGG R01393.

Genes: VC0736, VCA0691, VCA1067, VC1819, VC0819, VC1560, VC1585, VC0285, VC1992, VC1519, VC2624

Subsystem: Glyoxylate and dicarboxylate metabolism